blankName (kaist-sbml/BtaSBML2964): Estrogen metabolism
Organism: Homo sapiens
66 reactions and 51 genes.

1. MAR02029, EC 1.14.14.1
   2 H+ + O2 + testosterone => 19-hydroxytestosterone + H2O  (cytosol)
   Genes: CYP1B1 or CYP2F1 or CYP2E1 or CYP2A13 or CYP19A1 or CYP4B1 or CYP1A1 or CYP2U1 or CYP1A2 or CYP2S1 or CYP2B6 or CYP2D6 [CYP2D14] or CYP2C18 [CYP2C90] or CYP2J2 [LOC511936] or CYP3A4 [CYP3A74] or CYP4X1 [LOC100847677]

2. MAR02030, EC 1.14.14.1
   19-hydroxytestosterone + 2 H+ + O2 => 19-oxo-testosterone + 2 H2O  (cytosol)
   Genes: CYP1B1 or CYP2F1 or CYP2E1 or CYP2A13 or CYP19A1 or CYP4B1 or CYP1A1 or CYP2U1 or CYP1A2 or CYP2S1 or CYP2B6 or CYP2D6 [CYP2D14] or CYP2C18 [CYP2C90] or CYP2J2 [LOC511936] or CYP3A4 [CYP3A74] or CYP4X1 [LOC100847677]

3. MAR02031, EC 1.14.14.1
   19-oxo-testosterone + NADPH + O2 => estradiol-17beta + formate + H2O + NADP+  (cytosol)
   Genes: CYP1B1 or CYP2F1 or CYP2E1 or CYP2A13 or CYP19A1 or CYP4B1 or CYP1A1 or CYP2U1 or CYP1A2 or CYP2S1 or CYP2B6 or CYP2D6 [CYP2D14] or CYP2C18 [CYP2C90] or CYP2J2 [LOC511936] or CYP3A4 [CYP3A74] or CYP4X1 [LOC100847677]

4. MAR02042, EC 1.14.14.1
   estradiol-17beta + H+ + NADPH + O2 => 2-hydroxyestradiol-17beta + H2O + NADP+  (cytosol)
   Genes: CYP1B1 or CYP2F1 or CYP2E1 or CYP2A13 or CYP19A1 or CYP4B1 or CYP1A1 or CYP2U1 or CYP1A2 or CYP2S1 or CYP2B6 or CYP2D6 [CYP2D14] or CYP2C18 [CYP2C90] or CYP2J2 [LOC511936] or CYP3A4 [CYP3A74] or CYP4X1 [LOC100847677]
   Evidence: PMID 9380738

5. MAR02044, EC 2.1.1.6
   2-hydroxy-3-methoxy-17beta-estradiol + H+ + SAH <=> 2-hydroxyestradiol-17beta + SAM  (cytosol)
   Genes: COMT or LRRC51 or TOMT
   Evidence: PMID 9380738, 11559542, 9380738, 11559542, 11559542, 9380738, 9380738, 11559542

6. MAR02045, EC 2.1.1.6
   2-hydroxyestradiol-17beta + SAM <=> 2-methoxyestradiol-17beta + H+ + SAH  (cytosol)
   Genes: COMT or LRRC51 or TOMT
   Evidence: PMID 11559542

7. MAR02099, EC 1.11.1.7, 1.11.1.8, 1.11.2.2
   17beta-estradiol-2,3-semiquinone + 2 H2O <=> 2-hydroxyestradiol-17beta + H+ + H2O2  (cytosol)
   Genes: LPO or PRDX6 or TPO or MPO

8. MAR02046, EC 1.14.13.67
   estradiol-17beta + H+ + NADPH + O2 => 4-hydroxy-17beta-estradiol + H2O + NADP+  (cytosol)
   Genes: CYP3A4 [CYP3A74]
   Evidence: PMID 1449532, 9380738, 9380738, 1449532, 1449532, 9380738, 9380738, 1449532

9. MAR02048, EC 2.1.1.6
   4-hydroxy-17beta-estradiol + SAM <=> 4-methoxy-17beta-estradiol + H+ + SAH  (cytosol)
   Genes: COMT or LRRC51 or TOMT
   Evidence: PMID 9380738, 11559542, 11559542, 11559542, 11559542, 9380738, 9380738, 9380738

10. MAR02088, EC 1.11.1.7, 1.11.1.8, 1.11.2.2
   17beta-estradiol-3,4-semiquinone + 2 H2O <=> 4-hydroxy-17beta-estradiol + H2O2  (cytosol)
   Genes: LPO or PRDX6 or TPO or MPO

11. 19-hydroxyandrostenedione,NADPH---hemoprotein reductase:oxygen 19-oxidoreductase (MAR02032), EC 1.14.14.1
   4-androstene-3,17-dione + 2 H+ + O2 => 19-hydroxyandrostenedione + H2O  (cytosol)
   Genes: CYP1B1 or CYP2F1 or CYP2E1 or CYP2A13 or CYP19A1 or CYP4B1 or CYP1A1 or CYP2U1 or CYP1A2 or CYP2S1 or CYP2B6 or CYP2D6 [CYP2D14] or CYP2C18 [CYP2C90] or CYP2J2 [LOC511936] or CYP3A4 [CYP3A74] or CYP4X1 [LOC100847677]

12. MAR02033, EC 1.14.14.1
   19-hydroxyandrostenedione + 2 H+ + O2 => 19-oxoandrostenedione + 2 H2O  (cytosol)
   Genes: CYP1B1 or CYP2F1 or CYP2E1 or CYP2A13 or CYP19A1 or CYP4B1 or CYP1A1 or CYP2U1 or CYP1A2 or CYP2S1 or CYP2B6 or CYP2D6 [CYP2D14] or CYP2C18 [CYP2C90] or CYP2J2 [LOC511936] or CYP3A4 [CYP3A74] or CYP4X1 [LOC100847677]

13. 19-oxoandrostenedione,NADPH---hemoprotein reductase:oxygen oxidoreductase (aromatizing, formate-forming) (MAR02034), EC 1.14.14.1
   19-oxoandrostenedione + NADPH + O2 => estrone + formate + H2O + NADP+  (cytosol)
   Genes: CYP1B1 or CYP2F1 or CYP2E1 or CYP2A13 or CYP19A1 or CYP4B1 or CYP1A1 or CYP2U1 or CYP1A2 or CYP2S1 or CYP2B6 or CYP2D6 [CYP2D14] or CYP2C18 [CYP2C90] or CYP2J2 [LOC511936] or CYP3A4 [CYP3A74] or CYP4X1 [LOC100847677]

14. Estradiol-17beta:NADP+ 17-oxidoreductase (MAR02036), EC 1.1.1.62
   estrone + H+ + NADPH => estradiol-17beta + NADP+  (cytosol)
   Genes: HSD17B7 or HSD17B2 or AKR1C3 or HSD17B8 or HSD17B1 or HSD17B12 or HSD17B6 or HSD17B11 or LOC527068
   Evidence: PMID 19027824

15. 3'-Phosphoadenylylsulfate:estrone 3-sulfotransferase (MAR02037), EC 2.8.2.4
   estrone + PAPS => estrone 3-sulfate + H+ + PAP  (cytosol)
   Genes: SULT1E1 or SULT1A1

16. Estrone 3-sulfate sulfohydrolase (MAR02038), EC 3.1.6.1, 3.1.6.2
   estrone 3-sulfate + H2O => estrone + H+ + sulfate  (cytosol)
   Genes: ARSL or STS or ARSD [LOC516494]

17. MAR02049, EC 1.14.13.67
   estrone + H+ + NADPH + O2 => 4-hydroxyestrone + H2O + NADP+  (cytosol)
   Genes: CYP3A4 [CYP3A74]
   Evidence: PMID 9380738, 1449532, 9380738, 9380738, 9380738, 1449532, 1449532, 1449532

18. MAR02052, EC 2.1.1.6
   4-hydroxyestrone + SAM <=> 4-methoxyestrone + H+ + SAH  (cytosol)
   Genes: COMT or LRRC51 or TOMT
   Evidence: PMID 9380738, 11559542, 11559542, 11559542, 9380738, 11559542, 9380738, 9380738

19. MAR02076, EC 1.11.1.7, 1.11.1.8, 1.11.2.2
   4-hydroxyestrone + H+ + H2O2 <=> estrone-3,4-semiquinone + 2 H2O  (cytosol)
   Genes: LPO or PRDX6 or TPO or MPO

20. MAR02079
   estrone-3,4-semiquinone + O2 => estrone-3,4-quinone + H+ + O2-  (cytosol)
   Evidence: PMID 9380738, 9380738, 9380738

21. MAR02083, EC 2.5.1.18
   4-hydroxyestrone-2-S-glutathione <=> estrone-3,4-quinone + GSH  (cytosol)
   Genes: GSTO2 or GSTM3 or GSTA4 or GSTA2 or GSTO1 or HPGDS or GSTZ1 or MGST1 or GSTP1 or GSTM1 or MGST3 or GSTT2 or GSTK1
   Evidence: PMID 9380738, 12119004, 12119004, 12119004, 9380738, 12119004, 9380738, 9380738

22. MAR02068, EC 2.5.1.18
   2-hydroxyestrone-1-S-glutathione <=> estrone-2,3-quinone + GSH  (cytosol)
   Genes: GSTO2 or GSTM3 or GSTA4 or GSTA2 or GSTO1 or HPGDS or GSTZ1 or MGST1 or GSTP1 or GSTM1 or MGST3 or GSTT2 or GSTK1
   Evidence: PMID 9380738, 12119004, 12119004, 12119004, 12119004, 9380738, 9380738, 9380738

23. MAR02072, EC 2.5.1.18
   2-hydroxyestrone-4-S-glutathione <=> estrone-2,3-quinone + GSH  (cytosol)
   Genes: GSTO2 or GSTM3 or GSTA4 or GSTA2 or GSTO1 or HPGDS or GSTZ1 or MGST1 or GSTP1 or GSTM1 or MGST3 or GSTT2 or GSTK1
   Evidence: PMID 9380738

24. MAR02095, EC 2.5.1.18
   17beta-estradiol-3,4-quinone + GSH <=> 4-hydroxy-17beta-estradiol-2-S-glutathione  (cytosol)
   Genes: GSTO2 or GSTM3 or GSTA4 or GSTA2 or GSTO1 or HPGDS or GSTZ1 or MGST1 or GSTP1 or GSTM1 or MGST3 or GSTT2 or GSTK1
   Evidence: PMID 12119004, 9380738, 9380738, 12119004, 9380738, 12119004, 9380738, 12119004

25. MAR02106, EC 2.5.1.18
   17beta-estradiol-2,3-quinone + GSH <=> 2-hydroxy-17beta-estradiol-4-S-glutathione  (cytosol)
   Genes: GSTO2 or GSTM3 or GSTA4 or GSTA2 or GSTO1 or HPGDS or GSTZ1 or MGST1 or GSTP1 or GSTM1 or MGST3 or GSTT2 or GSTK1
   Evidence: PMID 9705753

26. MAR02110, EC 2.5.1.18
   17beta-estradiol-2,3-quinone + GSH <=> 2-hydroxy-17beta-estradiol-1-S-glutathione  (cytosol)
   Genes: GSTO2 or GSTM3 or GSTA4 or GSTA2 or GSTO1 or HPGDS or GSTZ1 or MGST1 or GSTP1 or GSTM1 or MGST3 or GSTT2 or GSTK1
   Evidence: PMID 9380738

27. MAR02053, EC 1.14.14.1
   estrone + H+ + NADPH + O2 => 16alpha-hydroxyestrone + H2O + NADP+  (cytosol)
   Genes: CYP1B1 or CYP2F1 or CYP2E1 or CYP2A13 or CYP19A1 or CYP4B1 or CYP1A1 or CYP2U1 or CYP1A2 or CYP2S1 or CYP2B6 or CYP2D6 [CYP2D14] or CYP2C18 [CYP2C90] or CYP2J2 [LOC511936] or CYP3A4 [CYP3A74] or CYP4X1 [LOC100847677] or CYP3A76
   Evidence: PMID 12038704, 10337002

28. MAR02055, EC 1.14.13.67
   estrone + H+ + NADPH + O2 => 2-hydroxyestrone + H2O + NADP+  (cytosol)
   Genes: CYP3A4 [CYP3A74]
   Evidence: PMID 9380738, 1449532, 9380738, 1449532, 9380738, 1449532, 9380738, 1449532

29. S-adenosyl-L-methionine:2-Hydroxyestrone O-methyltransferase (MAR02058), EC 2.1.1.6
   2-hydroxyestrone + SAM <=> 2-methoxyestrone + H+ + SAH  (cytosol)
   Genes: COMT or LRRC51 or TOMT
   Evidence: PMID 11559542, 9380738, 11559542, 9380738, 9380738, 11559542, 11559542, 9380738

30. MAR02060, EC 2.1.1.6
   2-hydroxy-3-methoxyestrone + H+ + SAH <=> 2-hydroxyestrone + SAM  (cytosol)
   Genes: COMT or LRRC51 or TOMT
   Evidence: PMID 9380738, 9380738, 11559542, 11559542, 9380738, 9380738, 11559542, 11559542

31. MAR02061, EC 1.11.1.7, 1.11.1.8, 1.11.2.2
   2-hydroxyestrone + H+ + H2O2 <=> estrone-2,3-semiquinone + 2 H2O  (cytosol)
   Genes: LPO or PRDX6 or TPO or MPO

32. MAR02064
   estrone-2,3-semiquinone + O2 => estrone-2,3-quinone + H+ + O2-  (cytosol)
   Evidence: PMID 9380738, 9380738, 9380738

33. MAR02043, EC 1.14.14.1
   estradiol-17beta + H+ + NADPH + O2 => 2-hydroxyestradiol-17beta + H2O + NADP+  (endoplasmic reticulum)
   Genes: CYP1B1 or CYP2F1 or CYP2E1 or CYP2A13 or CYP19A1 or CYP4B1 or CYP1A1 or CYP2U1 or CYP1A2 or CYP2S1 or CYP2B6 or CYP2D6 [CYP2D14] or CYP2C18 [CYP2C90] or CYP2J2 [LOC511936] or CYP3A4 [CYP3A74] or CYP4X1 [LOC100847677]
   Evidence: PMID 9380738

34. MAR02047, EC 1.14.13.67
   estradiol-17beta + H+ + NADPH + O2 => 4-hydroxy-17beta-estradiol + H2O + NADP+  (endoplasmic reticulum)
   Genes: CYP3A4 [CYP3A74]
   Evidence: PMID 1449532, 9380738, 9380738, 1449532, 1449532, 9380738, 9380738, 1449532

35. MAR02050, EC 1.14.13.67
   estrone + H+ + NADPH + O2 => 4-hydroxyestrone + H2O + NADP+  (lysosome)
   Genes: CYP3A4 [CYP3A74]
   Evidence: PMID 9380738, 1449532, 9380738, 9380738, 9380738, 1449532, 1449532, 1449532

36. MAR02077, EC 1.11.1.7, 1.11.1.8, 1.11.2.2
   4-hydroxyestrone + H+ + H2O2 <=> estrone-3,4-semiquinone + 2 H2O  (lysosome)
   Genes: LPO or PRDX6 or TPO or MPO

37. MAR02051, EC 1.14.13.67
   estrone + H+ + NADPH + O2 => 4-hydroxyestrone + H2O + NADP+  (endoplasmic reticulum)
   Genes: CYP3A4 [CYP3A74]
   Evidence: PMID 9380738, 1449532, 9380738, 9380738, 9380738, 1449532, 1449532, 1449532

38. MAR02078, EC 1.11.1.7, 1.11.1.8, 1.11.2.2
   4-hydroxyestrone + H+ + H2O2 <=> estrone-3,4-semiquinone + 2 H2O  (endoplasmic reticulum)
   Genes: LPO or PRDX6 or TPO or MPO

39. MAR02054, EC 1.14.14.1
   estrone + H+ + NADPH + O2 => 16alpha-hydroxyestrone + H2O + NADP+  (endoplasmic reticulum)
   Genes: CYP1B1 or CYP2F1 or CYP2E1 or CYP2A13 or CYP19A1 or CYP4B1 or CYP1A1 or CYP2U1 or CYP1A2 or CYP2S1 or CYP2B6 or CYP2D6 [CYP2D14] or CYP2C18 [CYP2C90] or CYP2J2 [LOC511936] or CYP3A4 [CYP3A74] or CYP4X1 [LOC100847677] or CYP3A76
   Evidence: PMID 12038704, 10337002

40. MAR02056, EC 1.14.13.67
   estrone + H+ + NADPH + O2 => 2-hydroxyestrone + H2O + NADP+  (lysosome)
   Genes: CYP3A4 [CYP3A74]
   Evidence: PMID 9380738, 1449532, 9380738, 1449532, 9380738, 1449532, 9380738, 1449532

41. MAR02062, EC 1.11.1.7, 1.11.1.8, 1.11.2.2
   2-hydroxyestrone + H+ + H2O2 <=> estrone-2,3-semiquinone + 2 H2O  (lysosome)
   Genes: LPO or PRDX6 or TPO or MPO

42. MAR02057, EC 1.14.13.67
   estrone + H+ + NADPH + O2 => 2-hydroxyestrone + H2O + NADP+  (endoplasmic reticulum)
   Genes: CYP3A4 [CYP3A74]
   Evidence: PMID 9380738, 1449532, 9380738, 1449532, 9380738, 1449532, 9380738, 1449532

43. S-adenosyl-L-methionine:2-Hydroxyestrone O-methyltransferase (MAR02059), EC 2.1.1.6
   2-hydroxyestrone + SAM <=> 2-methoxyestrone + H+ + SAH  (endoplasmic reticulum)
   Genes: COMT or LRRC51 or TOMT
   Evidence: PMID 11559542, 9380738, 11559542, 9380738, 9380738, 11559542, 11559542, 9380738

44. MAR02063, EC 1.11.1.7, 1.11.1.8, 1.11.2.2
   2-hydroxyestrone + H+ + H2O2 <=> estrone-2,3-semiquinone + 2 H2O  (endoplasmic reticulum)
   Genes: LPO or PRDX6 or TPO or MPO

45. MAR02069, EC 2.5.1.18
   2-hydroxyestrone-1-S-glutathione <=> estrone-2,3-quinone + GSH  (mitochondria)
   Genes: GSTO2 or GSTM3 or GSTA4 or GSTA2 or GSTO1 or HPGDS or GSTZ1 or MGST1 or GSTP1 or GSTM1 or MGST3 or GSTT2 or GSTK1
   Evidence: PMID 9380738, 12119004, 12119004, 12119004, 12119004, 9380738, 9380738, 9380738

46. MAR02073, EC 2.5.1.18
   2-hydroxyestrone-4-S-glutathione <=> estrone-2,3-quinone + GSH  (mitochondria)
   Genes: GSTO2 or GSTM3 or GSTA4 or GSTA2 or GSTO1 or HPGDS or GSTZ1 or MGST1 or GSTP1 or GSTM1 or MGST3 or GSTT2 or GSTK1
   Evidence: PMID 9380738

47. MAR02084, EC 2.5.1.18
   4-hydroxyestrone-2-S-glutathione <=> estrone-3,4-quinone + GSH  (mitochondria)
   Genes: GSTO2 or GSTM3 or GSTA4 or GSTA2 or GSTO1 or HPGDS or GSTZ1 or MGST1 or GSTP1 or GSTM1 or MGST3 or GSTT2 or GSTK1
   Evidence: PMID 9380738, 12119004, 12119004, 12119004, 9380738, 12119004, 9380738, 9380738

48. MAR02096, EC 2.5.1.18
   17beta-estradiol-3,4-quinone + GSH <=> 4-hydroxy-17beta-estradiol-2-S-glutathione  (mitochondria)
   Genes: GSTO2 or GSTM3 or GSTA4 or GSTA2 or GSTO1 or HPGDS or GSTZ1 or MGST1 or GSTP1 or GSTM1 or MGST3 or GSTT2 or GSTK1
   Evidence: PMID 12119004, 9380738, 9380738, 12119004, 9380738, 12119004, 9380738, 12119004

49. MAR02107, EC 2.5.1.18
   17beta-estradiol-2,3-quinone + GSH <=> 2-hydroxy-17beta-estradiol-4-S-glutathione  (mitochondria)
   Genes: GSTO2 or GSTM3 or GSTA4 or GSTA2 or GSTO1 or HPGDS or GSTZ1 or MGST1 or GSTP1 or GSTM1 or MGST3 or GSTT2 or GSTK1
   Evidence: PMID 9705753

50. MAR02111, EC 2.5.1.18
   17beta-estradiol-2,3-quinone + GSH <=> 2-hydroxy-17beta-estradiol-1-S-glutathione  (mitochondria)
   Genes: GSTO2 or GSTM3 or GSTA4 or GSTA2 or GSTO1 or HPGDS or GSTZ1 or MGST1 or GSTP1 or GSTM1 or MGST3 or GSTT2 or GSTK1
   Evidence: PMID 9380738

51. MAR02070, EC 2.5.1.18
   2-hydroxyestrone-1-S-glutathione <=> estrone-2,3-quinone + GSH  (endoplasmic reticulum)
   Genes: GSTO2 or GSTM3 or GSTA4 or GSTA2 or GSTO1 or HPGDS or GSTZ1 or MGST1 or GSTP1 or GSTM1 or MGST3 or GSTT2 or GSTK1
   Evidence: PMID 9380738, 12119004, 12119004, 12119004, 12119004, 9380738, 9380738, 9380738

52. MAR02074, EC 2.5.1.18
   2-hydroxyestrone-4-S-glutathione <=> estrone-2,3-quinone + GSH  (endoplasmic reticulum)
   Genes: GSTO2 or GSTM3 or GSTA4 or GSTA2 or GSTO1 or HPGDS or GSTZ1 or MGST1 or GSTP1 or GSTM1 or MGST3 or GSTT2 or GSTK1
   Evidence: PMID 9380738

53. MAR02085, EC 2.5.1.18
   4-hydroxyestrone-2-S-glutathione <=> estrone-3,4-quinone + GSH  (endoplasmic reticulum)
   Genes: GSTO2 or GSTM3 or GSTA4 or GSTA2 or GSTO1 or HPGDS or GSTZ1 or MGST1 or GSTP1 or GSTM1 or MGST3 or GSTT2 or GSTK1
   Evidence: PMID 9380738, 12119004, 12119004, 12119004, 9380738, 12119004, 9380738, 9380738

54. MAR02097, EC 2.5.1.18
   17beta-estradiol-3,4-quinone + GSH <=> 4-hydroxy-17beta-estradiol-2-S-glutathione  (endoplasmic reticulum)
   Genes: GSTO2 or GSTM3 or GSTA4 or GSTA2 or GSTO1 or HPGDS or GSTZ1 or MGST1 or GSTP1 or GSTM1 or MGST3 or GSTT2 or GSTK1
   Evidence: PMID 12119004, 9380738, 9380738, 12119004, 9380738, 12119004, 9380738, 12119004

55. MAR02108, EC 2.5.1.18
   17beta-estradiol-2,3-quinone + GSH <=> 2-hydroxy-17beta-estradiol-4-S-glutathione  (endoplasmic reticulum)
   Genes: GSTO2 or GSTM3 or GSTA4 or GSTA2 or GSTO1 or HPGDS or GSTZ1 or MGST1 or GSTP1 or GSTM1 or MGST3 or GSTT2 or GSTK1
   Evidence: PMID 9705753

56. MAR02112, EC 2.5.1.18
   17beta-estradiol-2,3-quinone + GSH <=> 2-hydroxy-17beta-estradiol-1-S-glutathione  (endoplasmic reticulum)
   Genes: GSTO2 or GSTM3 or GSTA4 or GSTA2 or GSTO1 or HPGDS or GSTZ1 or MGST1 or GSTP1 or GSTM1 or MGST3 or GSTT2 or GSTK1
   Evidence: PMID 9380738

57. MAR02071, EC 2.5.1.18
   2-hydroxyestrone-1-S-glutathione <=> estrone-2,3-quinone + GSH  (peroxisome)
   Genes: GSTO2 or GSTM3 or GSTA4 or GSTA2 or GSTO1 or HPGDS or GSTZ1 or MGST1 or GSTP1 or GSTM1 or MGST3 or GSTT2 or GSTK1
   Evidence: PMID 9380738, 12119004, 12119004, 12119004, 12119004, 9380738, 9380738, 9380738

58. MAR02075, EC 2.5.1.18
   2-hydroxyestrone-4-S-glutathione <=> estrone-2,3-quinone + GSH  (peroxisome)
   Genes: GSTO2 or GSTM3 or GSTA4 or GSTA2 or GSTO1 or HPGDS or GSTZ1 or MGST1 or GSTP1 or GSTM1 or MGST3 or GSTT2 or GSTK1
   Evidence: PMID 9380738

59. MAR02086, EC 2.5.1.18
   4-hydroxyestrone-2-S-glutathione <=> estrone-3,4-quinone + GSH  (peroxisome)
   Genes: GSTO2 or GSTM3 or GSTA4 or GSTA2 or GSTO1 or HPGDS or GSTZ1 or MGST1 or GSTP1 or GSTM1 or MGST3 or GSTT2 or GSTK1
   Evidence: PMID 9380738, 12119004, 12119004, 12119004, 9380738, 12119004, 9380738, 9380738

60. MAR02098, EC 2.5.1.18
   17beta-estradiol-3,4-quinone + GSH <=> 4-hydroxy-17beta-estradiol-2-S-glutathione  (peroxisome)
   Genes: GSTO2 or GSTM3 or GSTA4 or GSTA2 or GSTO1 or HPGDS or GSTZ1 or MGST1 or GSTP1 or GSTM1 or MGST3 or GSTT2 or GSTK1
   Evidence: PMID 12119004, 9380738, 9380738, 12119004, 9380738, 12119004, 9380738, 12119004

61. MAR02109, EC 2.5.1.18
   17beta-estradiol-2,3-quinone + GSH <=> 2-hydroxy-17beta-estradiol-4-S-glutathione  (peroxisome)
   Genes: GSTO2 or GSTM3 or GSTA4 or GSTA2 or GSTO1 or HPGDS or GSTZ1 or MGST1 or GSTP1 or GSTM1 or MGST3 or GSTT2 or GSTK1
   Evidence: PMID 9705753

62. MAR02113, EC 2.5.1.18
   17beta-estradiol-2,3-quinone + GSH <=> 2-hydroxy-17beta-estradiol-1-S-glutathione  (peroxisome)
   Genes: GSTO2 or GSTM3 or GSTA4 or GSTA2 or GSTO1 or HPGDS or GSTZ1 or MGST1 or GSTP1 or GSTM1 or MGST3 or GSTT2 or GSTK1
   Evidence: PMID 9380738

63. MAR02089, EC 1.11.1.7, 1.11.1.8, 1.11.2.2
   17beta-estradiol-3,4-semiquinone + 2 H2O <=> 4-hydroxy-17beta-estradiol + H2O2  (lysosome)
   Genes: LPO or PRDX6 or TPO or MPO

64. MAR02091
   17beta-estradiol-3,4-semiquinone + O2 => 17beta-estradiol-3,4-quinone + O2-  (cytosol)
   Evidence: PMID 9380738, 9380738, 9380738

65. MAR02100, EC 1.11.1.7, 1.11.1.8, 1.11.2.2
   17beta-estradiol-2,3-semiquinone + 2 H2O <=> 2-hydroxyestradiol-17beta + H+ + H2O2  (lysosome)
   Genes: LPO or PRDX6 or TPO or MPO

66. MAR02102
   17beta-estradiol-2,3-semiquinone + O2 => 17beta-estradiol-2,3-quinone + H+ + O2-  (cytosol)
   Evidence: PMID 9380738, 9380738, 9380738

Genes: CYP1B1, CYP2F1, CYP2E1, CYP2A13, CYP19A1, CYP4B1, CYP1A1, CYP2U1, CYP1A2, CYP2S1, CYP2B6, CYP2D6, CYP2C18, CYP2J2, CYP3A4, CYP4X1, HSD17B7, HSD17B2, AKR1C3, HSD17B8, HSD17B1, HSD17B12, HSD17B6, HSD17B11, LOC527068, SULT1E1, SULT1A1, ARSL, STS, ARSD, COMT, LRRC51, TOMT, CYP3A76, LPO, PRDX6, TPO, MPO, GSTO2, GSTM3, GSTA4, GSTA2, GSTO1, HPGDS, GSTZ1, MGST1, GSTP1, GSTM1, MGST3, GSTT2, GSTK1